Glycine, serine and threonine metabolism in Desulfovibrio piger (metagenomic species pangenome msp_0195)
Subsystem of Gut microbiome atlas model msp_0195, a genome-scale metabolic model of Desulfovibrio piger (metagenomic species pangenome msp_0195). It holds 25 reactions.
The model file names no subsystems; reactions are grouped by the subsystem or pathway that their identifiers have in BiGG, VMH, KEGG or MetaCyc, so a group may be only a fragment of its pathway.

- CoA + L-2-Amino-acetoacetate -> Acetyl-CoA + Glycine in the cytosol. Succinyl-CoA:glycine C-succinyl-transferase(decarboxylating) (EC 2.3.1.29, 2.3.1.37), no gene assigned.
- H2O + O2 + Glycine -> NH3 + H2O2 + Glyoxalate in the cytosol. Aminoacetic acid:oxygen oxidoreductase (deaminating) (EC 1.4.3.3, 1.4.3.19), no gene assigned.
- 2-Oxoglutarate + Glycine <-> L-Glutamate + Glyoxalate in the cytosol. Glycine:2-oxoglutarate aminotransferase (EC 2.6.1.4), no gene assigned.
- 2-Oxoglutarate + phosphoserine <-> L-Glutamate + 3-Phosphonooxypyruvate in the cytosol. 3-Phosphoserine:2-oxoglutarate aminotransferase (EC 2.6.1.52), no gene assigned.
- NADH + H+ + 3-Phosphonooxypyruvate -> NAD + 3-Phosphoglycerate in the cytosol. 3-Phospho-D-glycerate:NAD+ 2-oxidoreductase (EC 1.1.1.95), no gene assigned.
- Glyoxalate + L-Serine <-> Glycine + Hydroxypyruvate in the cytosol. L-Serine:glyoxylate aminotransferase (EC 2.6.1.45), no gene assigned.
- S-Adenosyl-L-methionine + Glycine -> S-Adenosyl-homocysteine + H+ + Sarcosine in the cytosol. S-Adenosyl-L-methionine:glycine methyltransferase (EC 2.1.1.20, 2.1.1.156), no gene assigned.
- H2O + Glycine + 5-10-Methylenetetrahydrofolate <-> L-Serine + Tetrahydrofolate in the cytosol. 5,10-Methylenetetrahydrofolate:glycine hydroxymethyltransferase (EC 2.1.2.1), no gene assigned.
- L-Serine -> NH3 + Pyruvate in the cytosol. L-serine ammonia-lyase (EC 4.2.1.13, 4.3.1.15, 4.3.1.17, 4.3.1.19), no gene assigned.
- Pyruvate + L-Serine <-> L-Alanine + Hydroxypyruvate in the cytosol. L-Serine:pyruvate aminotransferase (EC 2.6.1.51), no gene assigned.
- NADH + H+ + Hydroxypyruvate -> NAD + Glycerate in the cytosol. D-Glycerate:NADP+ 2-oxidoreductase (EC 1.1.1.26, 1.1.1.29, 1.1.1.81), no gene assigned.
- NADPH + H+ + Hydroxypyruvate -> NADP + Glycerate in the cytosol. D-Glycerate:NADP+ 2-oxidoreductase (EC 1.1.1.79, 1.1.1.81), no gene assigned.
- L-Serine + Indoleglycerol phosphate -> H2O + L-Tryptophan + Glyceraldehyde3-phosphate in the cytosol. L-Serine hydro-lyase (adding indoleglycerol-phosphate) (EC 4.2.1.20), no gene assigned.
- L-Serine + CDP-diacylglycerol -> CMP + H+ + ps_BS in the cytosol. CDPdiacylglycerol:L-serine 3-O-phosphatidyltransferase (EC 2.7.8.8), no gene assigned.
- Tetrahydrofolate + S-Aminomethyldihydrolipoylprotein <-> NH3 + 5-10-Methylenetetrahydrofolate + Dihydrolipolprotein in the cytosol. S-aminomethyldihydrolipoylprotein:(6S)-tetrahydrofolate (EC 2.1.2.10), no gene assigned.
- NAD + Dihydrolipolprotein <-> NADH + H+ + Lipoylprotein in the cytosol. dihydrolipoylprotein:NAD+ oxidoreductase (EC 1.8.1.4), no gene assigned.
- Glycine + H+ + Lipoylprotein -> CO2 + S-Aminomethyldihydrolipoylprotein in the cytosol. glycine:lipoylprotein oxidoreductase (decarboxylating and (EC 1.4.4.2), no gene assigned.
- ATP + L-Aspartate + H+ <-> ADP + 4-Phospho-L-aspartate in the cytosol. ATP:L-aspartate 4-phosphotransferase (EC 2.7.2.4), no gene assigned.
- NADP + Phosphate + L-Aspartate4-semialdehyde <-> NADPH + 4-Phospho-L-aspartate in the cytosol. L-Aspartate-4-semialdehyde:NADP+ oxidoreductase (phosphorylating) (EC 1.2.1.11), no gene assigned.
- H2O + phosphoserine -> Phosphate + L-Serine + H+ in the cytosol. L-O-Phosphoserine phosphohydrolase (EC 3.1.3.3), no gene assigned.
- H2O + O-Phospho-L-homoserine -> Phosphate + H+ + L-Threonine in the cytosol. O-Phospho-L-homoserine phospho-lyase (adding water) (EC 4.2.3.1, 4.2.99.2), no gene assigned.
- L-Threonine -> NH3 + 2-Oxobutyrate in the cytosol. L-threonine ammonia-lyase (EC 4.3.1.19), no gene assigned.
- NADH + H+ + L-Aspartate4-semialdehyde -> NAD + L-Homoserine in the cytosol. L-Homoserine:NAD+ oxidoreductase (EC 1.1.1.3), no gene assigned.
- NADPH + H+ + L-Aspartate4-semialdehyde -> NADP + L-Homoserine in the cytosol. L-Homoserine:NADP+ oxidoreductase (EC 1.1.1.3), no gene assigned.
- H2O + O2 + Aminoacetone -> NH3 + H2O2 + 2-Oxopropanal in the cytosol. Aminoacetone:oxygen oxidoreductase(deaminating)(flavin-containing) (EC 1.4.3.4, 1.4.3.6, 1.4.3.21), no gene assigned.